AGORA2 Salmonella enterica subsp enterica serovar Agona str 05 O 06: Unassigned
Organism: Salmonella enterica subsp enterica serovar Agona str 05 O 06
6 reactions and 15 genes.

- H+ + Oxaloacetate -> CO2 + Pyruvate in the cytosol. Oxaloacetate Decarboxylase (EC 1.1.1.38, 1.1.1.40, 4.1.1.-, 4.1.1.3), encoded by (SA05_RS24375 or SA05_RS08760 or SA05_RS24465) or SA05_RS29075. KEGG R00219; MetaNetX MNXR102097.
- ATP + H+ + Propionate -> Propinol adenylate + Diphosphate in the cytosol. Propanoate:CoA ligase (AMP-forming) irreversible, encoded by WP_000083877.1 or SA05_RS21785.
- Propinol adenylate + CoA <-> AMP + H+ + Propanoyl-CoA in the cytosol. Propinol Adenylate:Coa Ligase (AMP-Forming) Ec:6.2.1.17 Ec:6.2.1.1, encoded by WP_000083877.1 or SA05_RS21785. MetaNetX MNXR5630.
- ATP + D-glycerate -> 3-Phospho-D-glycerate + ADP + H+ in the cytosol. ATP:(R)-Glycerate 3-Phosphotransferase Ec:2.7.1.31, encoded by (SA05_RS12395 or WP_000706369.1 or SA05_RS07890 or WP_000706487.1 or SA05_RS14455 or WP_000706331.1) or (SA05_RS24870 or SA05_RS09815). MetaNetX MNXR2756.
- Isocitrate + NADP+ <-> oxalatosuccinate(3-) + H+ + NADPH in the cytosol. Isocitrate:NADP+ Oxidoreductase (Decarboxylating) Ec:1.1.1.42, encoded by SA05_RS27160. KEGG R01899; MetaNetX MNXR105340.
- oxalatosuccinate(3-) + H+ -> 2-Oxoglutarate + CO2 in the cytosol. Oxalosuccinate:NADP+ Oxidoreductase (Decarboxylating) Ec:1.1.1.42, encoded by SA05_RS27160. KEGG R00268; MetaNetX MNXR105305.